carbon disulfide oxidation III (metazoa) in an organism or community that the file does not name
Subsystem of metaCycRxns (SysBioChalmers/RAVEN), a genome-scale metabolic model of an organism or community that the file does not name. It holds 5 reactions.

1. RXN-14721
   Carbonyl sulfide + H2O <-> monothiocarbonate + H+

2. RXN-14720
   monothiocarbonate + H+ -> CO2 + H2S

3. RXN-19031
   CS2 + O2 + Red-NADPH-Hemoprotein-Reductases -> sulfinylidenemethanethione + Flavin + H2O

4. RXN-19032
   sulfinylidenemethanethione + H2O -> monothiocarbonate + S + H+

5. RXN-1901, EC 3.13.1.7
   Carbonyl sulfide + H2O -> CO2 + H2S